One subsystem of BY (cumbof/muODE), a genome-scale metabolic model of an organism or community that the file does not name: 3 reactions and 1 gene.

reaction | equation | compartment | EC | gene rule | PMID
rxn04674 | S-Adenosyl-L-methionine + Demethylphylloquinone → H+ + S-Adenosyl-homocysteine + Vitamin K1 | cytosol | 2.1.1.163 | CM170637_1_2340 | -
S-adenosylmethione:2-demthylmenaquinole methyltransferase (menaquinone 8) | S-Adenosyl-L-methionine + 2-Demethylmenaquinol 8 → H+ + S-Adenosyl-homocysteine + Menaquinol 8 | cytosol | 2.1.1.163 | CM170637_1_2340 | -
RXN-9220 | S-Adenosyl-L-methionine + 2-[(2E,6E,10E,14E,18E)-3,7,11,15,19,23-hexamethyltetracosa-2,6,10,14,18,22-hexaen-1-yl]naphthalene-1,4-diol → H+ + S-Adenosyl-homocysteine + Menaquinol6 | cytosol | 2.1.1.163 | CM170637_1_2340 | -

Subsystem: menaquinol-4 biosynthesis I